A KEGG organism pathway
Organism: Cellulomonas sp. ATA003 (Prokaryotes > Bacteria > Actinomycetota > Cellulomonas)
Projected from a reference pathway through KEGG orthologs, so not all of it need apply to this organism.
Only part of this genome's gene assignments is listed here.

## Genes
- ruvC (REH70_09740): crossover junction endodeoxyribonuclease RuvC [K01159; EC 3.1.21.10]
- polA (REH70_07705): DNA polymerase I [K02335; EC 2.7.7.7]
- dnaN (REH70_18995): DNA polymerase III subunit beta [K02338; EC 2.7.7.7]
- ruvB (REH70_09750): holliday junction DNA helicase RuvB [K03551; EC 5.6.2.4]
- recA (REH70_14305): recombination protein RecA [K03553]
- recQ (REH70_05375): ATP-dependent DNA helicase RecQ [K03654; EC 5.6.2.4]

The pathway described above: Homologous recombination - Cellulomonas sp. ATA003
KEGG pathway cela03440
Class: Genetic Information Processing > Replication and repair
